GCF_017165195.1 (allons42/eBiota): PHAs Metabolism
Organism: an organism or community that the file does not name
14 reactions and 1 gene.
The model file names no subsystems; reactions are grouped by the subsystem or pathway that their identifiers have in BiGG, VMH, KEGG or MetaCyc, so a group may be only a fragment of its pathway.

- Coenzyme A + C10:0-Medium-chain length Polyhydroxyalkanoate. -> (R)-Hydroxydecanoyl-CoA + Medium-chain length Polyhydroxyalkanoate growing. in the cytosol. DPHAPC100, no gene assigned.
- (R)-Hydroxydecanoyl-CoA + Medium-chain length Polyhydroxyalkanoate growing. -> Coenzyme A + C10:0-Medium-chain length Polyhydroxyalkanoate. in the cytosol. PHAPC100, encoded by WP_012213267.1.
- (R)-3-Hydroxydodecanoyl-CoA + Medium-chain length Polyhydroxyalkanoate growing. -> Coenzyme A + C12:0-Medium-chain length Polyhydroxyalkanoate. in the cytosol. PHAPC120, encoded by WP_012213267.1.
- Coenzyme A + C12:0-Medium-chain length Polyhydroxyalkanoate. -> (R)-3-Hydroxydodecanoyl-CoA + Medium-chain length Polyhydroxyalkanoate growing. in the cytosol. DPHAPC120, no gene assigned.
- (R)-Hydroxydodecanoyl-5-en-CoA + Medium-chain length Polyhydroxyalkanoate growing. -> Coenzyme A + C12:1-Medium-chain length Polyhydroxyalkanoate. in the cytosol. PHAPC121, encoded by WP_012213267.1.
- Coenzyme A + C12:1-Medium-chain length Polyhydroxyalkanoate. -> (R)-Hydroxydodecanoyl-5-en-CoA + Medium-chain length Polyhydroxyalkanoate growing. in the cytosol. DPHAPC121, no gene assigned.
- (R)-3-hydroxytetradecanoyl-coa + Medium-chain length Polyhydroxyalkanoate growing. -> Coenzyme A + C14:0-Medium-chain length Polyhydroxyalkanoate. in the cytosol. PHAPC140, encoded by WP_012213267.1.
- Coenzyme A + C14:0-Medium-chain length Polyhydroxyalkanoate. -> (R)-3-hydroxytetradecanoyl-coa + Medium-chain length Polyhydroxyalkanoate growing. in the cytosol. DPHAPC140, no gene assigned.
- (R)-3-hydroxy-cis-myristol-7-eoyl-CoA + Medium-chain length Polyhydroxyalkanoate growing. -> Coenzyme A + C14:1-Medium-chain length Polyhydroxyalkanoate. in the cytosol. PHAPC141, encoded by WP_012213267.1.
- Coenzyme A + C14:1-Medium-chain length Polyhydroxyalkanoate. -> (R)-3-hydroxy-cis-myristol-7-eoyl-CoA + Medium-chain length Polyhydroxyalkanoate growing. in the cytosol. DPHAPC141, no gene assigned.
- (R)-Hydroxyhexanoyl-CoA + Medium-chain length Polyhydroxyalkanoate growing. -> Coenzyme A + C6:0-Medium-chain length Polyhydroxyalkanoate in the cytosol. PHAPC60, encoded by WP_012213267.1.
- Coenzyme A + C6:0-Medium-chain length Polyhydroxyalkanoate -> (R)-Hydroxyhexanoyl-CoA + Medium-chain length Polyhydroxyalkanoate growing. in the cytosol. DPHAPC60, no gene assigned.
- (R)-Hydroxyoctanoyl-CoA + Medium-chain length Polyhydroxyalkanoate growing. -> Coenzyme A + C8:0-Medium-chain length Polyhydroxyalkanoate. in the cytosol. PHAPC80, encoded by WP_012213267.1.
- Coenzyme A + C8:0-Medium-chain length Polyhydroxyalkanoate. -> (R)-Hydroxyoctanoyl-CoA + Medium-chain length Polyhydroxyalkanoate growing. in the cytosol. DPHAPC80, no gene assigned.